One subsystem of EMBL GEMs Clostridium botulinum BKT015925, a genome-scale metabolic model of Clostridium botulinum BKT015925: 61 reactions and 23 genes.
The model file names no subsystems; reactions are grouped by the subsystem or pathway that their identifiers have in BiGG, VMH, KEGG or MetaCyc, so a group may be only a fragment of its pathway.

reaction | equation | compartment | EC | gene rule | PMID
1,2 diacylglycerol transport via flipping (periplasm to cytoplasm, n-C12:0) | 1,2-Diacyl-sn-glycerol (didodecanoyl, n-C12:0) [periplasm] => 1,2-Diacyl-sn-glycerol (didodecanoyl, n-C12:0) [cytosol] | several | - | - | -
1,2 diacylglycerol transport via flipping (periplasm to cytoplasm, n-C14:0) | 1,2-Diacyl-sn-glycerol (ditetradecanoyl, n-C14:0) [periplasm] => 1,2-Diacyl-sn-glycerol (ditetradecanoyl, n-C14:0) [cytosol] | several | - | - | -
1,2 diacylglycerol transport via flipping (periplasm to cytoplasm, n-C16:0) | 1,2-Diacyl-sn-glycerol (dihexadecanoyl, n-C16:0) [periplasm] => 1,2-Diacyl-sn-glycerol (dihexadecanoyl, n-C16:0) [cytosol] | several | - | - | -
1,2 diacylglycerol transport via flipping (periplasm to cytoplasm, n-C16:1) | 1,2-Diacyl-sn-glycerol (dihexadec-9-enoyl, n-C16:1) [periplasm] => 1,2-Diacyl-sn-glycerol (dihexadec-9-enoyl, n-C16:1) [cytosol] | several | - | - | -
1,2 diacylglycerol transport via flipping (periplasm to cytoplasm, n-C18:0) | 1,2-Diacyl-sn-glycerol (dioctadecanoyl, n-C18:0) [periplasm] => 1,2-Diacyl-sn-glycerol (dioctadecanoyl, n-C18:0) [cytosol] | several | - | - | -
1,2 diacylglycerol transport via flipping (periplasm to cytoplasm, n-C18:1) | 1,2-Diacyl-sn-glycerol (dioctadec-11-enoyl, n-C18:1) [periplasm] => 1,2-Diacyl-sn-glycerol (dioctadec-11-enoyl, n-C18:1) [cytosol] | several | - | - | -
2-Acyl-sn-glycero-3-phosphoethanolamine (n-C14:0) transporter via facilitated diffusion (periplasm) | 2-Acyl-sn-glycero-3-phosphoethanolamine (n-C14:0) [periplasm] => 2-Acyl-sn-glycero-3-phosphoethanolamine (n-C14:0) [cytosol] | several | - | - | -
2-Acyl-sn-glycero-3-phosphoethanolamine (n-C16:0) transporter via facilitated diffusion (periplasm) | 2-Acyl-sn-glycero-3-phosphoethanolamine (n-C16:0) [periplasm] => 2-Acyl-sn-glycero-3-phosphoethanolamine (n-C16:0) [cytosol] | several | - | - | -
2-Acyl-sn-glycero-3-phosphoethanolamine (n-C16:1) transporter via facilitated diffusion (periplasm) | 2-Acyl-sn-glycero-3-phosphoethanolamine (n-C16:1) [periplasm] => 2-Acyl-sn-glycero-3-phosphoethanolamine (n-C16:1) [cytosol] | several | - | - | -
2-Acyl-sn-glycero-3-phosphoglycerol (n-C14:0) transporter via facilitated diffusion (periplasm) | 2-Acyl-sn-glycero-3-phosphoglycerol (n-C14:0) [periplasm] => 2-Acyl-sn-glycero-3-phosphoglycerol (n-C14:0) [cytosol] | several | - | - | -
2-oxobutanoate transport out via proton symport (periplasm) | 2-Oxobutanoate [cytosol] + H+ [cytosol] => H+ [periplasm] + 2-Oxobutanoate [periplasm] | several | - | - | -
4 hydroxyphenylacetate transport in via proton symport periplasm | H+ [periplasm] + 4-Hydroxyphenylacetate [periplasm] => H+ [cytosol] + 4-Hydroxyphenylacetate [cytosol] | several | - | WP_013726233.1 | -
Adenine transport via proton symport (reversible) (periplasm) | Adenine [periplasm] + H+ [periplasm] <=> Adenine [cytosol] + H+ [cytosol] | several | - | WP_013725705.1 or WP_013726572.1 | -
L-aspartate transport in via proton symport (periplasm) | L-Aspartate [periplasm] + H+ [periplasm] => L-Aspartate [cytosol] + H+ [cytosol] | several | - | WP_019278885.1 | -
Butanol transport via proton symport (periplasm) | H+ [periplasm] + Butanol [periplasm] <=> H+ [cytosol] + Butanol [cytosol] | several | - | - | -
Butyrate transport via proton symport, reversible (periplasm) | Butyrate (n-C4:0) [periplasm] + H+ [periplasm] <=> Butyrate (n-C4:0) [cytosol] + H+ [cytosol] | several | - | - | -
Choline transport via proton symport (periplasm) | Choline [periplasm] + H+ [periplasm] => Choline [cytosol] + H+ [cytosol] | several | - | - | -
CO2 transporter via diffusion (periplasm) | CO2 [periplasm] <=> CO2 [cytosol] | several | - | none (spontaneous) | -
L-cysteine export via ABC system (cytoplasm to periplasm) | ATP [cytosol] + L-Cysteine [cytosol] + H2O [cytosol] => ADP [cytosol] + H+ [cytosol] + Phosphate [cytosol] + L-Cysteine [periplasm] | several | 3.6.3.21 | WP_019278354.1 and WP_019278355.1 | -
Ethanolamine transport in via proton symport | Ethanolamine [periplasm] + H+ [periplasm] => Ethanolamine [cytosol] + H+ [cytosol] | several | - | - | -
Ethanol reversible transport via diffusion (periplasm) | Ethanol [periplasm] <=> Ethanol [cytosol] | several | - | none (spontaneous) | -
Iron (II) transport via ABC system (GTP) (periplasm) | GTP [cytosol] + H2O [cytosol] + Fe2+ [periplasm] => Fe2+ [cytosol] + GDP [cytosol] + H+ [cytosol] + Phosphate [cytosol] | several | - | WP_013725369.1 | -
Iron (III) transport via ABC system (GTP) (periplasm) | GTP [cytosol] + H2O [cytosol] + Fe3+ [periplasm] => Fe3+ [cytosol] + GDP [cytosol] + H+ [cytosol] + Phosphate [cytosol] | several | - | WP_013725369.1 | -
Formate transport via diffusion (cytoplasm to periplasm) | Formate [cytosol] => Formate [periplasm] | several | - | - | -
Sn-glycerol-3-phosphocholine transport via ABC system (periplasm) | ATP [cytosol] + H2O [cytosol] + Sn-Glycero-3-phosphocholine [periplasm] => ADP [cytosol] + Sn-Glycero-3-phosphocholine [cytosol] + H+ [cytosol] + Phosphate [cytosol] | several | - | - | -
Sn-glycerol-3-phosphoethanolamine transport via ABC system (periplasm) | ATP [cytosol] + H2O [cytosol] + Sn-Glycero-3-phospho-1-inositol [periplasm] => ADP [cytosol] + Sn-Glycero-3-phospho-1-inositol [cytosol] + H+ [cytosol] + Phosphate [cytosol] | several | - | - | -
Sn-glycerol-3-phosphoserine transport via ABC system (periplasm) | ATP [cytosol] + H2O [cytosol] + Glycerophosphoserine [periplasm] => ADP [cytosol] + Glycerophosphoserine [cytosol] + H+ [cytosol] + Phosphate [cytosol] | several | - | - | -
D-gluconate transport via proton symport, reversible (periplasm) | D-Gluconate [periplasm] + H+ [periplasm] <=> D-Gluconate [cytosol] + H+ [cytosol] | several | - | WP_013724342.1 or WP_013725253.1 | -
L-glutamate transport via proton symport, reversible (periplasm) | L-Glutamate [periplasm] + H+ [periplasm] <=> L-Glutamate [cytosol] + H+ [cytosol] | several | - | WP_019278885.1 | -
Na+/glutamate symport (periplasm) | L-Glutamate [periplasm] + Sodium [periplasm] => L-Glutamate [cytosol] + Sodium [cytosol] | several | - | WP_013725570.1 | -
Glycerol-3-phosphate : phosphate antiporter (periplasm) | Phosphate [cytosol] + Glycerol 3-phosphate [periplasm] => Glycerol 3-phosphate [cytosol] + Phosphate [periplasm] | several | - | WP_013724657.1 or WP_013724686.1 | -
Glycerol transport via channel (periplasm) | Glycerol [cytosol] <=> Glycerol [periplasm] | several | - | none (spontaneous) | -
Guanine transport in via proton symport (periplasm) | Guanine [periplasm] + H+ [periplasm] => Guanine [cytosol] + H+ [cytosol] | several | - | WP_013726572.1 | -
H2O transport via diffusion (periplasm) | H2O [periplasm] <=> H2O [cytosol] | several | - | none (spontaneous) | -
Hypoxanthine transport in via proton symport (periplasm) | H+ [periplasm] + Hypoxanthine [periplasm] => H+ [cytosol] + Hypoxanthine [cytosol] | several | - | WP_013726572.1 | -
Na+/myo-inositol symporter (periplasm) | Myo-Inositol [periplasm] + Sodium [periplasm] => Myo-Inositol [cytosol] + Sodium [cytosol] | several | - | WP_013726129.1 | -
Methanol reversible transport via diffusion (periplasm) | Methanol [periplasm] <=> Methanol [cytosol] | several | - | none (spontaneous) | -
Nitrate transport in via proton symport (periplasm) | H+ [periplasm] + Nitrate [periplasm] => H+ [cytosol] + Nitrate [cytosol] | several | - | - | -
Phosphatidate transport via ABC system (n-C12:0, periplasm) | ATP [cytosol] + H2O [cytosol] + 1,2-didodecanoyl-sn-glycerol 3-phosphate [cytosol] => ADP [cytosol] + H+ [cytosol] + Phosphate [cytosol] + 1,2-didodecanoyl-sn-glycerol 3-phosphate [periplasm] | several | - | WP_013725255.1 | -
Phosphatidate transport via ABC system (n-C14:0, periplasm) | ATP [cytosol] + H2O [cytosol] + 1,2-ditetradecanoyl-sn-glycerol 3-phosphate [cytosol] => ADP [cytosol] + H+ [cytosol] + Phosphate [cytosol] + 1,2-ditetradecanoyl-sn-glycerol 3-phosphate [periplasm] | several | - | WP_013725255.1 | -
Phosphatidate transport via ABC system (n-C16:0, periplasm) | ATP [cytosol] + H2O [cytosol] + 1,2-dihexadecanoyl-sn-glycerol 3-phosphate [cytosol] => ADP [cytosol] + H+ [cytosol] + Phosphate [cytosol] + 1,2-dihexadecanoyl-sn-glycerol 3-phosphate [periplasm] | several | - | WP_013725255.1 | -
Phosphatidate transport via ABC system (n-C16:1, periplasm) | ATP [cytosol] + H2O [cytosol] + 1,2-dihexadec-9-enoyl-sn-glycerol 3-phosphate [cytosol] => ADP [cytosol] + H+ [cytosol] + Phosphate [cytosol] + 1,2-dihexadec-9-enoyl-sn-glycerol 3-phosphate [periplasm] | several | - | WP_013725255.1 | -
Phosphatidate transport via ABC system (n-C18:0, periplasm) | ATP [cytosol] + H2O [cytosol] + 1,2-dioctadecanoyl-sn-glycerol 3-phosphate [cytosol] => ADP [cytosol] + H+ [cytosol] + Phosphate [cytosol] + 1,2-dioctadecanoyl-sn-glycerol 3-phosphate [periplasm] | several | - | WP_013725255.1 | -
Phosphatidate transport via ABC system (n-C18:1, periplasm) | ATP [cytosol] + H2O [cytosol] + 1,2-dioctadec-11-enoyl-sn-glycerol 3-phosphate [cytosol] => ADP [cytosol] + H+ [cytosol] + Phosphate [cytosol] + 1,2-dioctadec-11-enoyl-sn-glycerol 3-phosphate [periplasm] | several | - | WP_013725255.1 | -
Phosphatidylethanolamine transport via ABC system (n-C12:0, periplasm) | ATP [cytosol] + H2O [cytosol] + Phosphatidylethanolamine (didodecanoyl, n-C12:0) [cytosol] => ADP [cytosol] + H+ [cytosol] + Phosphate [cytosol] + Phosphatidylethanolamine (didodecanoyl, n-C12:0) [periplasm] | several | - | WP_013725255.1 | -
Phosphatidylethanolamine transport via ABC system (n-C14:0, periplasm) | ATP [cytosol] + H2O [cytosol] + Phosphatidylethanolamine (ditetradecanoyl, n-C14:0) [cytosol] => ADP [cytosol] + H+ [cytosol] + Phosphate [cytosol] + Phosphatidylethanolamine (ditetradecanoyl, n-C14:0) [periplasm] | several | - | WP_013725255.1 | -
Phosphatidylethanolamine transport via ABC system (n-C16:0, periplasm) | ATP [cytosol] + H2O [cytosol] + Phosphatidylethanolamine (dihexadecanoyl, n-C16:0) [cytosol] => ADP [cytosol] + H+ [cytosol] + Phosphate [cytosol] + Phosphatidylethanolamine (dihexadecanoyl, n-C16:0) [periplasm] | several | - | WP_013725255.1 | -
Phosphatidylethanolamine transport via ABC system (n-C16:1, periplasm) | ATP [cytosol] + H2O [cytosol] + Phosphatidylethanolamine (dihexadec-9enoyl, n-C16:1) [cytosol] => ADP [cytosol] + H+ [cytosol] + Phosphate [cytosol] + Phosphatidylethanolamine (dihexadec-9enoyl, n-C16:1) [periplasm] | several | - | WP_013725255.1 | -
Phosphatidylethanolamine transport via ABC system (n-C18:0, periplasm) | ATP [cytosol] + H2O [cytosol] + Phosphatidylethanolamine (dioctadecanoyl, n-C18:0) [cytosol] => ADP [cytosol] + H+ [cytosol] + Phosphate [cytosol] + Phosphatidylethanolamine (dioctadecanoyl, n-C18:0) [periplasm] | several | - | WP_013725255.1 | -
Phosphatidylethanolamine transport via ABC system (n-C18:1, periplasm) | ATP [cytosol] + H2O [cytosol] + Phosphatidylethanolamine (dioctadec-11-enoyl, n-C18:1) [cytosol] => ADP [cytosol] + H+ [cytosol] + Phosphate [cytosol] + Phosphatidylethanolamine (dioctadec-11-enoyl, n-C18:1) [periplasm] | several | - | WP_013725255.1 | -
Phosphatidylglycerophosphate transport via ABC system (n-C14:0, periplasm) | ATP [cytosol] + H2O [cytosol] + Phosphatidylglycerophosphate (ditetradecanoyl, n-C14:0) [cytosol] => ADP [cytosol] + H+ [cytosol] + Phosphate [cytosol] + Phosphatidylglycerophosphate (ditetradecanoyl, n-C14:0) [periplasm] | several | - | WP_013725255.1 | -
Protoheme transport via ABC system (periplasm) | ATP [cytosol] + H2O [cytosol] + Protoheme [cytosol] => ADP [cytosol] + H+ [cytosol] + Phosphate [cytosol] + Protoheme [periplasm] | several | 3.6.3.41 | WP_013725267.1 and WP_013725268.1 and WP_013725272.1 | -
D-ribose transport via ABC system (periplasm) | ATP [cytosol] + H2O [cytosol] + D-Ribose [periplasm] => ADP [cytosol] + H+ [cytosol] + Phosphate [cytosol] + D-Ribose [cytosol] | several | 3.6.3.17 | WP_013726095.1 and WP_013726096.1 and WP_013726097.1 and WP_013726098.1 | -
L-serine via sodium symport (periplasm) | Sodium [periplasm] + L-Serine [periplasm] => Sodium [cytosol] + L-Serine [cytosol] | several | - | WP_013724914.1 | -
L-threonine  via sodium symport (periplasm) | Sodium [periplasm] + L-Threonine [periplasm] => Sodium [cytosol] + L-Threonine [cytosol] | several | - | WP_013724914.1 | -
Arginine/agmatine antiport (periplasm) | Agmatine [cytosol] + L-Arginine [periplasm] <=> L-Arginine [cytosol] + Agmatine [periplasm] | several | - | - | -
L-arginine transport out via proton antiport (cytoplasm to periplasm) | L-Arginine [cytosol] + H+ [periplasm] => H+ [cytosol] + L-Arginine [periplasm] | several | - | - | -
D-arabinose transport via ABC system (periplasm) | ATP [cytosol] + H2O [cytosol] + D Arabinose [periplasm] => ADP [cytosol] + H+ [cytosol] + Phosphate [cytosol] + D Arabinose [cytosol] | several | - | - | -
D-arabinose transport via proton antiport (periplasm) | H+ [periplasm] + D Arabinose [cytosol] => H+ [cytosol] + D Arabinose [periplasm] | several | - | WP_013726093.1 | -
Glutathione export via ABC system (cytoplasm to periplasm) | ATP [cytosol] + Reduced glutathione [cytosol] + H2O [cytosol] => ADP [cytosol] + H+ [cytosol] + Phosphate [cytosol] + Reduced glutathione [periplasm] | several | - | WP_019278354.1 and WP_019278355.1 | -
Reduced glutathione via ABC system (periplasm) | ATP [cytosol] + H2O [cytosol] + Reduced glutathione [periplasm] => ADP [cytosol] + Reduced glutathione [cytosol] + H+ [cytosol] + Phosphate [cytosol] | several | - | - | -

Subsystem: Transport, Inner Membrane